# Cardiolipin Biosynthesis CL(8:0/12:0/14:0/i-24:0) (SMP0668049)

Organism: Rattus norvegicus
Category: Metabolite Pathway / Metabolic
Propagated by homology from SMP0227074

## Summary
Cardiolipin (CL) is an important component of the inner mitochondrial membrane where it constitutes about 20% of the total lipid composition. It is essential for the optimal function of numerous enzymes that are involved in mitochondrial energy metabolism (Wikipedia). Cardiolipin biosynthesis occurs mainly in the mitochondria, but there also exists an alternative synthesis route for CDP-diacylglycerol that takes place in the endoplasmic reticulum. This second route may supplement this pathway. All membrane-localized enzymes are coloured dark green in the image. First, dihydroxyacetone phosphate (or glycerone phosphate) from glycolysis is used by the cytosolic enzyme glycerol-3-phosphate dehydrogenase [NAD(+)] to synthesize sn-glycerol 3-phosphate. Second, the mitochondrial outer membrane enzyme glycerol-3-phosphate acyltransferase esterifies an acyl-group to the sn-1 position of sn-glycerol 3-phosphate to form 1-acyl-sn-glycerol 3-phosphate (lysophosphatidic acid or LPA). Third, the enzyme 1-acyl-sn-glycerol-3-phosphate acyltransferase converts LPA into phosphatidic acid (PA or 1,2-diacyl-sn-glycerol 3-phosphate) by esterifying an acyl-group to the sn-2 position of the glycerol backbone. PA is then transferred to the inner mitochondrial membrane to continue cardiolipin synthesis. Fourth, magnesium-dependent phosphatidate cytidylyltransferase catalyzes the conversion of PA into CDP-diacylglycerol. Fifth, CDP-diacylglycerol--glycerol-3-phosphate 3-phosphatidyltransferase synthesizes phosphatidylglycerophosphate (PGP). Sixth, phosphatidylglycerophosphatase and protein-tyrosine phosphatase dephosphorylates PGP to form phosphatidylglycerol (PG). Last, cardiolipin synthase catalyzes the synthesis of cardiolipin by transferring a phosphatidyl group from a second CDP-diacylglycerol to PG. It requires a divalent metal cation cofactor.

## References
PMID 15057822, PMID 22673903, PMID 15489334, PMID 15632090